Model Exported from COBRA Toolbox (emilpaulitz/PCM): pseudo reaction
Organism: an organism or community that the file does not name
20 reactions.

reaction | equation | compartment | EC | gene rule | PMID
PigmentPool: PigmentPool (biomass) | 0.1305 beta-Carotene + [PR010401] Chlorophyll_a + 0.3212 [PR010401] Chlorophyll_b + 0.1 (3Z)-Phytochromobilin + 0.0112 Zeaxanthin + 0.0112 Antheraxanthin + 0.1497 Lutein + 0.0596 neoxanthin + 0.0112 Violaxanthin + 0.1 epsilon-Carotene + 0.1 7,8-Dihydro-beta-carotene -> Pigments | chloroplast | - | - | -
BiomassRxn: BiomassRxn (biomass) | 5 H2O, water + 10 Adenosine 5-triphosphate + 6 NADPH + 2.5 O2, oxygen + Glucose + 5 H+, proton + Lipid + NAD+ + Nucleotides lump metabolite + Secondary metabolites and precursors prod. in chloroplast + Pigments + Proteins + Starch, X+5 glucose units -> 5 NADP+ + 10 Adenosine 5-diphosphate + 10 Orthophosphate | chloroplast | - | - | -
ProteinPool: ProteinPool (biomass) | 0.301 L-Alanyl-tRNA + 0.225 L-Lysyl-tRNA + 0.377 L-Leucyl-tRNA + 0.262 L-Arginyl-tRNA(Arg) + 0.147 Glutaminyl-tRNA + 0.267 Glycyl-tRNA(Gly) + 0.094 L-Methionyl-tRNA + 0.341 L-Seryl-tRNA(Ser) + 0.257 L-Valyl-tRNA(Val) + 0.122 L-Prolyl-tRNA(Pro) + 0.105 L-Tyrosyl-tRNA(Tyr) + 0.209 L-Aspartyl-tRNA(Asp) + 0.252 L-Glutamyl-tRNA(Glu) + 0.094 L-Histidyl-tRNA(His) + 0.192 L-Threonyl-tRNA(Thr) + 0.073 L-Cysteinyl-tRNA(Cys) + 0.194 L-Isoleucyl-tRNA(Ile) + 0.162 L-Asparaginyl-tRNA(Asn) + 0.156 L-Phenylalanyl-tRNA(Phe) + 0.502 L-Tryptophanyl-tRNA(Trp) -> 0.105 tRNA(Tyr) + 0.301 tRNA(Ala) + 0.262 tRNA(Arg) + 0.162 tRNA(Asn) + 0.209 tRNA(Asp) + 0.073 tRNA(Cys) + 0.147 tRNA(Gln) + 0.267 tRNA(Gly) + 0.094 tRNA(His) + 0.194 tRNA(Ile) + 0.377 tRNA(Leu) + 0.225 tRNA(Lys) + 0.094 tRNA(Met) + 0.156 tRNA(Phe) + 0.122 tRNA(Pro) + 0.341 tRNA(Ser) + 0.192 tRNA(Thr) + 0.502 tRNA(Trp) + 0.257 tRNA(Val) + Proteins + 0.252 tRNA(Glu) | chloroplast | - | - | -
R00087: ATP pyrophosphohydrolase | H2O, water + Adenosine 5-triphosphate + 0.446876 prot_standard -> Adenosine 5-monophosphate + Diphosphate, Pyrophosphate + H+, proton | chloroplast | 3.1.4.1, 3.6.1.8, 3.6.1.9 | - | -
R00112: NADPH:NAD+ oxidoreductase | NADPH + NAD+ + 0.446876 prot_standard -> NADH + NADP+ | chloroplast | 1.6.1.1, 1.6.1.2, 1.6.1.3 | - | -
R00112_REV: NADPH:NAD+ oxidoreductase (reversible) | NADH + NADP+ + 0.446876 prot_standard -> NADPH + NAD+ | chloroplast | 1.6.1.1, 1.6.1.2, 1.6.1.3 | - | -
glc_a_conv_h: Convert general glucose to alpha-glucose | Glucose + 0.446876 prot_standard -> alpha-D-Glucose | chloroplast | - | - | -
glc_b_conv_h: Convert general glucose to beta-glucose | Glucose + 0.446876 prot_standard -> beta-D-Glucose | chloroplast | - | - | -
b6Pool: Pool for B6 vitamers | Pyridoxal phosphate + Pyridoxal + Pyridoxine + Pyridoxamine + Pyridoxine phosphate + Pyridoxamine phosphate -> B6 vitamers | chloroplast | - | - | -
b6Pool_REV: Pool for B6 vitamers (reversible) | B6 vitamers -> Pyridoxal phosphate + Pyridoxal + Pyridoxine + Pyridoxamine + Pyridoxine phosphate + Pyridoxamine phosphate | chloroplast | - | - | -
precursorPool: precursorPool (biomass) | B6 vitamers [chloroplast] + 0.1 FAD; Flavin adenine dinucleotide [chloroplast] + 0.1 Glutathione [chloroplast] + 0.1 FMN; Riboflavin-5-phosphate [chloroplast] + 0.1 5,6,7,8-Tetrahydrofolate [chloroplast] + 0.1 Riboflavin [cytosol] + 0.1 Geranyl_diphosphate [chloroplast] + 0.1 Geranylgeranyl_diphosphate [chloroplast] + 0.1 4-Aminobenzoate; p-ABA [cytosol] + 0.1 Isochorismate [cytosol] + 0.1 Thiamin monophosphate [chloroplast] + 0.1 Phylloquinone [chloroplast] + 0.1 alpha-Tocopherol [cytosol] + 0.1 Tetrahydropteroyltri-L-glutamate [chloroplast] + 0.1 S-Sulfo-L-cysteine [chloroplast] + 0.1 ent-Kaurene [cytosol] + 0.1 Strigol [cytosol] + 0.1 Plastoquinone-9 [chloroplast] + 0.1 Xanthoxin [cytosol] + 0.1 trans-Zeatin riboside [cytosol] + 0.1 Isoprene [chloroplast] + 0.1 Melatonin precursor export pseudo metabolite [chloroplast] -> Secondary metabolites and precursors prod. in chloroplast [chloroplast] | several | - | - | -
precursorPool_REV: precursorPool (biomass) (reversible) | Secondary metabolites and precursors prod. in chloroplast [chloroplast] -> B6 vitamers [chloroplast] + 0.1 FAD; Flavin adenine dinucleotide [chloroplast] + 0.1 Glutathione [chloroplast] + 0.1 FMN; Riboflavin-5-phosphate [chloroplast] + 0.1 5,6,7,8-Tetrahydrofolate [chloroplast] + 0.1 Riboflavin [cytosol] + 0.1 Geranyl_diphosphate [chloroplast] + 0.1 Geranylgeranyl_diphosphate [chloroplast] + 0.1 4-Aminobenzoate; p-ABA [cytosol] + 0.1 Isochorismate [cytosol] + 0.1 Thiamin monophosphate [chloroplast] + 0.1 Phylloquinone [chloroplast] + 0.1 alpha-Tocopherol [cytosol] + 0.1 Tetrahydropteroyltri-L-glutamate [chloroplast] + 0.1 S-Sulfo-L-cysteine [chloroplast] + 0.1 ent-Kaurene [cytosol] + 0.1 Strigol [cytosol] + 0.1 Plastoquinone-9 [chloroplast] + 0.1 Xanthoxin [cytosol] + 0.1 trans-Zeatin riboside [cytosol] + 0.1 Isoprene [chloroplast] + 0.1 Melatonin precursor export pseudo metabolite [chloroplast] | several | - | - | -
nucleotidePool: nucelotidePool (biomass) | 0.31 dATP + 0.18 dGTP + 0.19 dCTP + 0.16 dTTP + 0.16 dUTP -> Nucleotides lump metabolite | chloroplast | - | - | -
nucleotidePool_REV: nucelotidePool (biomass) (reversible) | Nucleotides lump metabolite -> 0.31 dATP + 0.18 dGTP + 0.19 dCTP + 0.16 dTTP + 0.16 dUTP | chloroplast | - | - | -
t_ExMg: Magnesium Exchange | Magnesium_cation [cytosol] -> Magnesium_cation [chloroplast] | several | - | - | -
t_ExMg_REV: Magnesium Exchange (reversible) | Magnesium_cation [chloroplast] -> Magnesium_cation [cytosol] | several | - | - | -
Boundary reactions, chloroplast, leaves the system: H2O, water; H+, proton; beta-Ionone; (2E,4E,6E)-7-Hydroxy-4-methylhepta-2,4,6-trienal.